One subsystem of C_beijerinckii_791 (DriesClose/Validation-PaRMMoSaHN), a genome-scale metabolic model of an organism or community that the file does not name: 33 reactions and 1 gene.

1. Butanoate:CoA ligase (AMP-forming), EC 6.2.1.3
   ATP + CoA + Butyrate → PPi + H+ + AMP + Butyryl-CoA  (cytosol)
   Genes: HFBJIN_10905

2. Palmitate:CoA ligase (AMP-forming), EC 6.2.1.3
   ATP + CoA + Palmitate → PPi + H+ + AMP + Palmitoyl-CoA  (cytosol)
   Genes: HFBJIN_10905

3. FACOAL140(ISO), EC 6.2.1.3
   ATP + CoA + fa1 → PPi + AMP + fa1coa  (cytosol)
   Genes: HFBJIN_10905

4. FACOAL150(anteiso), EC 6.2.1.3
   ATP + CoA + fa4 → PPi + AMP + fa4coa  (cytosol)
   Genes: HFBJIN_10905

5. FACOAL150(ISO), EC 6.2.1.3
   ATP + CoA + fa3 → PPi + AMP + fa3coa  (cytosol)
   Genes: HFBJIN_10905

6. FACOAL160(ISO), EC 6.2.1.3
   ATP + CoA + fa6 → PPi + AMP + fa6coa  (cytosol)
   Genes: HFBJIN_10905

7. FACOAL170(anteiso), EC 6.2.1.3
   ATP + CoA + fa12 → PPi + AMP + fa12coa  (cytosol)
   Genes: HFBJIN_10905

8. FACOAL170(ISO), EC 6.2.1.3
   ATP + CoA + fa11 → PPi + AMP + fa11coa  (cytosol)
   Genes: HFBJIN_10905

9. acyl-coenzyme A ligase, EC 6.2.1.3
   ATP + CoA + Myristic acid → PPi + H+ + AMP + Myristoyl-CoA  (cytosol)
   Genes: HFBJIN_10905

10. fatty-acid-CoA ligase (decanoate transport via vectoral Co-A coupling), EC 6.2.1.3
   ATP [cytosol] + CoA [cytosol] + H+ [extracellular space] + Decanoate [extracellular space] → PPi [cytosol] + 2 H+ [cytosol] + AMP [cytosol] + Decanoyl-CoA [cytosol]
   Genes: HFBJIN_10905

11. fatty-acid-CoA ligase (dodecanoate transport via vectoral Co-A coupling), EC 6.2.1.3
   ATP [cytosol] + CoA [cytosol] + H+ [extracellular space] + ddca [extracellular space] → PPi [cytosol] + 2 H+ [cytosol] + AMP [cytosol] + Lauroyl-CoA [cytosol]
   Genes: HFBJIN_10905

12. fatty-acid-CoA ligase (tetradecanoate transport via vectoral Co-A coupling), EC 6.2.1.3
   ATP [cytosol] + CoA [cytosol] + H+ [extracellular space] + Myristic acid [extracellular space] → PPi [cytosol] + 2 H+ [cytosol] + AMP [cytosol] + Myristoyl-CoA [cytosol]
   Genes: HFBJIN_10905

13. fatty-acid-CoA ligase (tetradecenoate transport via vectoral Co-A coupling), EC 6.2.1.3
   ATP [cytosol] + CoA [cytosol] + H+ [extracellular space] + tetradecenoate [extracellular space] → PPi [cytosol] + H+ [cytosol] + AMP [cytosol] + Tetradecenoyl-CoA [cytosol]
   Genes: HFBJIN_10905

14. fatty-acid-CoA ligase (hexadecanoate transport via vectoral Co-A coupling), EC 6.2.1.3
   ATP [cytosol] + CoA [cytosol] + H+ [extracellular space] + Palmitate [extracellular space] → PPi [cytosol] + 2 H+ [cytosol] + AMP [cytosol] + Palmitoyl-CoA [cytosol]
   Genes: HFBJIN_10905

15. fatty-acid-CoA ligase (hexadecenoate transport via vectoral Co-A coupling), EC 6.2.1.3
   ATP [cytosol] + CoA [cytosol] + H+ [extracellular space] + hexadecenoate [extracellular space] → PPi [cytosol] + H+ [cytosol] + AMP [cytosol] + Hexadecenoyl-CoA [cytosol]
   Genes: HFBJIN_10905

16. fatty-acid-CoA ligase (octadecanoate transport via vectoral Co-A coupling), EC 6.2.1.3
   ATP [cytosol] + CoA [cytosol] + H+ [extracellular space] + ocdca [extracellular space] → PPi [cytosol] + 2 H+ [cytosol] + AMP [cytosol] + strcoa [cytosol]
   Genes: HFBJIN_10905

17. fatty-acid-CoA ligase (octadecenoate transport via vectoral Co-A coupling), EC 6.2.1.3
   ATP [cytosol] + CoA [cytosol] + H+ [extracellular space] + octadecenoate [extracellular space] → PPi [cytosol] + H+ [cytosol] + AMP [cytosol] + Octadecenoyl-CoA [cytosol]
   Genes: HFBJIN_10905

18. fatty-acid-CoA ligase (hexanoate transport via vectoral Co-A coupling), EC 6.2.1.3
   ATP [cytosol] + CoA [cytosol] + H+ [extracellular space] + Hexanoate [extracellular space] → PPi [cytosol] + 2 H+ [cytosol] + AMP [cytosol] + Hexanoyl-CoA [cytosol]
   Genes: HFBJIN_10905

19. fatty-acid-CoA ligase (octanoate transport via vectoral Co-A coupling), EC 6.2.1.3
   ATP [cytosol] + CoA [cytosol] + H+ [extracellular space] + octanoate [extracellular space] → PPi [cytosol] + 2 H+ [cytosol] + AMP [cytosol] + Octanoyl-CoA [cytosol]
   Genes: HFBJIN_10905

20. octanoyl-CoA ligase, EC 6.2.1.3
   ATP + CoA + octanoate → PPi + H+ + AMP + Octanoyl-CoA  (cytosol)
   Genes: HFBJIN_10905

21. fatty-acid--CoA ligase (octadecynoate), EC 6.2.1.3
   ATP + CoA + octadecynoate → PPi + AMP + Octadecynoyl-CoA  (cytosol)
   Genes: HFBJIN_10905

22. acyl-coenzyme A ligase, EC 6.2.1.3
   ATP + CoA + ocdca → PPi + H+ + AMP + strcoa  (cytosol)
   Genes: HFBJIN_10905

23. acyl-coenzyme A ligase, EC 6.2.1.3
   ATP + CoA + ddca → PPi + H+ + AMP + Lauroyl-CoA  (cytosol)
   Genes: HFBJIN_10905

24. fatty-acid--CoA ligase (decanoate), peroxisomal, EC 6.2.1.3
   ATP + CoA + Decanoate → PPi + H+ + AMP + Decanoyl-CoA  (cytosol)
   Genes: HFBJIN_10905

25. fatty-acid--CoA ligase (Iso-C16:1), EC 6.2.1.3
   ATP + CoA + Fatty acid (Iso-C16:1) ⇌ PPi + H+ + AMP + Iso-C16:1 CoA  (cytosol)
   Genes: HFBJIN_10905

26. fatty-acid--CoA ligase (anteiso-C17:1), EC 6.2.1.3
   ATP + CoA + Fatty acid (Anteiso-C17:1) ⇌ PPi + H+ + AMP + Anteiso-C17:1 CoA  (cytosol)
   Genes: HFBJIN_10905

27. fatty-acid--CoA ligase (Iso-C17:1), EC 6.2.1.3
   ATP + CoA + Fatty acid (Iso-C17:1) ⇌ PPi + H+ + AMP + Iso-C17:1 CoA  (cytosol)
   Genes: HFBJIN_10905

28. fatty-acid--CoA ligase (Iso-C14:0), EC 6.2.1.3
   ATP + CoA + fa1 → PPi + AMP + Iso-C14:0 CoA  (cytosol)
   Genes: HFBJIN_10905

29. fatty-acid--CoA ligase (anteiso-C15:0), EC 6.2.1.3
   ATP + CoA + fa4 → PPi + AMP + Anteiso-C15:0 CoA  (cytosol)
   Genes: HFBJIN_10905

30. fatty-acid--CoA ligase (Iso-C15:0), EC 6.2.1.3
   ATP + CoA + fa3 → PPi + AMP + Iso-C15:0 CoA  (cytosol)
   Genes: HFBJIN_10905

31. fatty-acid--CoA ligase (Iso-C16:0), EC 6.2.1.3
   ATP + CoA + fa6 → PPi + AMP + Iso-C16:0 CoA  (cytosol)
   Genes: HFBJIN_10905

32. fatty-acid--CoA ligase (Iso-C17:0), EC 6.2.1.3
   ATP + CoA + fa11 → PPi + AMP + Iso-C17:0 CoA  (cytosol)
   Genes: HFBJIN_10905

33. acyl coa transferase (c18:1(c9)), EC 6.2.1.3
   ATP + CoA + Oleate → PPi + H+ + AMP + cis-octadec-9-enoyl-coa  (cytosol)
   Genes: HFBJIN_10905

Subsystem: alkane biosynthesis II